Pentose phosphate pathway in Homo sapiens
Subsystem of S1SBMLmodel (Benjamin-Reyes-S/MitoCore-curation-workflow), a genome-scale metabolic model of Homo sapiens. It holds 8 reactions and 11 genes.

reaction | equation | compartment | EC | gene rule | PMID
G6PDH2r: G6PDH2r beta-D-Glucose 6-phosphate + NADP+ --> D-Glucono-1,5-lactone 6-phosphate + NADPH + H+ | NADP + D-Glucose 6-phosphate → H + NADPH + D-Glucono-1,5-lactone 6-phosphate | cytosol | 1.1.1.49, 1.1.1.363, 1.1.1.47 | G6PD or H6PD or PGLS | -
PGL: PGL D-Glucono-1,5-lactone 6-phosphate + H2O --> 6-Phospho-D-gluconate | H2O + D-Glucono-1,5-lactone 6-phosphate → H + 6-Phospho-D-gluconate | cytosol | 3.1.1.31 | PGLS or H6PD | -
GND: GND 6-Phospho-D-gluconate + NADP+ --> D-Ribulose 5-phosphate + CO2 + NADPH + H+ | NADP + 6-Phospho-D-gluconate ⇌ NADPH + CO2 + D-Ribulose 5-phosphate | cytosol | 1.1.1.44, 1.1.1.351 | PGD | -
RPI: RPI D-Ribose 5-phosphate --> D-Ribulose 5-phosphate | D-Ribose 5-phosphate ⇌ D-Ribulose 5-phosphate | cytosol | 5.3.1.6 | RPIA | -
RPE: RPE D-Ribulose 5-phosphate --> D-Xylulose 5-phosphate | D-Ribulose 5-phosphate ⇌ D-Xylulose 5-phosphate | cytosol | 5.1.3.1 | RPEL1 or RPE | -
TKT1: TKT1 D-Ribose 5-phosphate + D-Xylulose 5-phosphate --> Sedoheptulose 7-phosphate + D-Glyceraldehyde 3-phosphate | D-Ribose 5-phosphate + D-Xylulose 5-phosphate ⇌ D-Glyceraldehyde 3-phosphate + Sedoheptulose 7-phosphate | cytosol | 2.2.1.1 | TKT or TKTL1 or TKTL2 | -
TALA: TALA Sedoheptulose 7-phosphate + D-Glyceraldehyde 3-phosphate --> D-Erythrose 4-phosphate + beta-D-Fructose 6-phosphate | D-Glyceraldehyde 3-phosphate + Sedoheptulose 7-phosphate ⇌ D-Fructose 6-phosphate + D-Erythrose 4-phosphate | cytosol | 2.2.1.2 | TALDO1 | -
TKT2: TKT2 D-Erythrose 4-phosphate + D-Xylulose 5-phosphate --> beta-D-Fructose 6-phosphate + D-Glyceraldehyde 3-phosphate | D-Xylulose 5-phosphate + D-Erythrose 4-phosphate ⇌ D-Glyceraldehyde 3-phosphate + D-Fructose 6-phosphate | cytosol | 2.2.1.1 | TKT or TKTL1 or TKTL2 | -

Genes: G6PD, H6PD, PGLS, PGD, RPIA, RPEL1, RPE, TKT, TKTL1, TKTL2, TALDO1